EMBL GEMs Helicobacter pullorum MIT 98 5489: TCA cycle
Organism: Helicobacter pullorum MIT 98 5489
3 reactions and 7 genes.
The model file names no subsystems; reactions are grouped by the subsystem or pathway that their identifiers have in BiGG, VMH, KEGG or MetaCyc, so a group may be only a fragment of its pathway.

1. MDH4, EC 1.1.99.16
   L-Malate + Menaquinone 6 → Oxaloacetate + Menaquinol 6  (cytosol)
   Genes: WP_005022858.1

2. 2-oxoglutarate synthase (rev), EC 1.2.7.3
   2-Oxoglutarate + CoA + H+ + Oxidized ferredoxin → CO2 + Succinyl-CoA + Reduced ferredoxin  (cytosol)
   Genes: EL247_RS03670 and WP_005022833.1 and WP_005022834.1 and EL247_RS03685

3. Pyruvate carboxylase, EC 6.4.1.1
   ATP + Bicarbonate + Pyruvate → ADP + H+ + Oxaloacetate + Phosphate  (cytosol)
   Genes: WP_005020745.1 or (WP_005020745.1 and WP_005021123.1)